Pathway: Biosynthesis of cofactors - Methanosarcina mazei S-6 (part 2 of 2)
KEGG pathway mmj01240
Organism: Methanosarcina mazei S-6 (Prokaryotes > Archaea > Methanobacteriota > Methanosarcina)
The steps and any description are KEGG's general ones. This genome's genes are matched to them by orthology.

Heme biosynthesis, plants and bacteria, glutamate => heme (module M00121, partly present):
6. Hydroxymethylbilane => Uroporphyrinogen III. Hydroxymethylbilane <=> Uroporphyrinogen III + H2O (R03165, EC 4.2.1.75). Catalysed by uroporphyrinogen-III synthase: MSMAS_0992.
7. Uroporphyrinogen III => Coproporphyrinogen III. Reaction R03197. No gene is listed for this step.
8. Coproporphyrinogen III => Protoporphyrinogen IX. Reaction R03220 or R06895. No gene is listed for this step.
9. Protoporphyrinogen IX => Protoporphyrin. Protoporphyrinogen IX + 3 Quinone <=> Protoporphyrin + 3 Hydroquinone (R09489, EC 1.3.5.3). Catalysed by menaquinone-dependent protoporphyrinogen oxidase: MSMAS_1543.
10. Protoporphyrin => Heme. Reaction R00310. No gene is listed for this step.

Cobalamin biosynthesis, aerobic, uroporphyrinogen III => precorrin 2 => cobyrinate a,c-diamide (module M00925, partly present):
1. Uroporphyrinogen III => Precorrin 2. Reaction R03194 (MSMAS_0993), as in step 1 of module M00924.
2. Precorrin 2 => Precorrin 3A. S-Adenosyl-L-methionine + Precorrin 2 <=> S-Adenosyl-L-homocysteine + Precorrin 3A + H+ (R03948, EC 2.1.1.130). Catalysed by precorrin-2/cobalt-factor-2 C20-methyltransferase: MSMAS_0301.
3. Precorrin 3A => Precorrin 3B. Reaction R05217. No gene is listed for this step.
4. Precorrin 3B => Precorrin 4. S-Adenosyl-L-methionine + Precorrin 3B <=> S-Adenosyl-L-homocysteine + Precorrin 4 (R05180, EC 2.1.1.131). Catalysed by precorrin-3B C17-methyltransferase / cobalt-factor III methyltransferase: MSMAS_0305.
5. Precorrin 4 => Precorrin 5. S-Adenosyl-L-methionine + Precorrin 4 <=> S-Adenosyl-L-homocysteine + Precorrin 5 (R05181, EC 2.1.1.133). Catalysed by precorrin-4/cobalt-precorrin-4 C11-methyltransferase: MSMAS_0302.
6. Precorrin 5 => Precorrin 6X. Reaction R05219. No gene is listed for this step.
7. Precorrin 6X => Precorrin 6Y. Reaction R05150. No gene is listed for this step.
8. Precorrin 6Y => Precorrin 8X. Reaction R05149. No gene is listed for this step.
9. Precorrin 8X <=> Hydrogenobyrinate (R05177, EC 5.4.99.61). Catalysed by precorrin-8X/cobalt-precorrin-8 methylmutase: MSMAS_0306.
10. Hydrogenobyrinate => Hydrogenobyrinate a,c diamide. Hydrogenobyrinate + 2 L-Glutamine + 2 ATP + 2 H2O <=> Hydrogenobyrinate a,c diamide + 2 Orthophosphate + 2 L-Glutamate + 2 ADP (R05224, EC 6.3.5.9). Catalysed by cobyrinic acid a,c-diamide synthase: MSMAS_3268.
11. Hydrogenobyrinate a,c diamide => Cob(II)yrinate a,c diamide. Hydrogenobyrinate a,c diamide + Cobalt ion + ATP + H2O <=> Cob(II)yrinate a,c diamide + Orthophosphate + ADP + H+ (R05227, EC 6.6.1.2). Catalysed by cobaltochelatase CobN: MSMAS_2682, MSMAS_3067, MSMAS_3068.

NAD biosynthesis, aspartate => quinolinate => NAD (module M00115, partly present):
1. L-Aspartate => Iminoaspartate. L-Aspartate + NAD+ <=> Iminoaspartate + NADH + H+ (R07410, EC 1.4.1.21). Catalysed by aspartate dehydrogenase: MSMAS_2613. Alternatively: L-Aspartate + NADP+ <=> Iminoaspartate + NADPH + H+ (R07407, EC 1.4.1.21). Catalysed by aspartate dehydrogenase: MSMAS_2613.
2. Iminoaspartate => Quinolinate. Quinolinate + 2 H2O + Orthophosphate <=> Iminoaspartate + Glycerone phosphate (R04292, EC 2.5.1.72). Catalysed by quinolinate synthase: MSMAS_2612.
3. Quinolinate => Nicotinate D-ribonucleotide. Nicotinate D-ribonucleotide + Diphosphate + CO2 <=> Quinolinate + 5-Phospho-alpha-D-ribose 1-diphosphate (R03348, EC 2.4.2.19). Catalysed by nicotinate-nucleotide pyrophosphorylase (carboxylating): MSMAS_2616, MSMAS_3092.
4. Nicotinate D-ribonucleotide => Deamino-NAD+. Reaction R03005. No gene is listed for this step.
5. Deamino-NAD+ => NAD+. ATP + Deamino-NAD+ + Ammonia <=> AMP + Diphosphate + NAD+ (R00189, EC 6.3.1.5). Catalysed by NAD+ synthase: MSMAS_0697, MSMAS_0857.

Cobalamin biosynthesis, cobyrinate a,c-diamide => cobalamin (module M00122, partly present):
1. Cob(II)yrinate a,c diamide => Adenosyl cobyrinate a,c diamide. 2 ATP + 2 Cob(II)yrinate a,c diamide + [Reduced NADPH---hemoprotein reductase] <=> 2 Triphosphate + 2 Adenosyl cobyrinate a,c diamide + [Oxidized NADPH---hemoprotein reductase] (R12184, EC 2.5.1.17). Catalysed by cob(I)alamin adenosyltransferase: MSMAS_1545.
2. Adenosyl cobyrinate a,c diamide => Adenosyl cobyrinate hexaamide. Adenosyl cobyrinate a,c diamide + 4 L-Glutamine + 4 ATP + 4 H2O <=> Adenosyl cobyrinate hexaamide + 4 L-Glutamate + 4 Orthophosphate + 4 ADP (R05225, EC 6.3.5.10). Catalysed by adenosylcobyric acid synthase: MSMAS_1237.
3. Adenosyl cobyrinate hexaamide => Adenosyl cobinamide. ATP + Adenosyl cobyrinate hexaamide + (R)-1-Aminopropan-2-ol <=> ADP + Orthophosphate + Adenosyl cobinamide (R07302, EC 6.3.1.10). Catalysed by adenosylcobinamide-phosphate synthase: MSMAS_2627.
4. Adenosyl cobinamide => Adenosyl cobinamide phosphate. Reaction R05221 or R06558. No gene is listed for this step.
  Alternative to steps 3-4: Adenosyl cobyrinate hexaamide => Adenosyl cobinamide phosphate. Adenosyl cobyrinate hexaamide + D-1-Aminopropan-2-ol O-phosphate + ATP <=> Adenosyl cobinamide phosphate + ADP + Orthophosphate (R06529, EC 6.3.1.10). Catalysed by adenosylcobinamide-phosphate synthase: MSMAS_2627.
5. Adenosyl cobinamide phosphate => Adenosine-GDP-cobinamide. Reaction R05222. No gene is listed for this step.
6. New starting compound: Dimethylbenzimidazole => N1-(5-Phospho-alpha-D-ribosyl)-5,6-dimethylbenzimidazole. Reaction R04148. No gene is listed for this step.
7. N1-(5-Phospho-alpha-D-ribosyl)-5,6-dimethylbenzimidazole => alpha-Ribazole. Reaction R04594. No gene is listed for this step.
8. Adenosine-GDP-cobinamide + alpha-Ribazole => Cobamide coenzyme. Cobamide coenzyme + GMP <=> Adenosine-GDP-cobinamide + alpha-Ribazole (R05223, EC 2.7.8.26). Catalysed by adenosylcobinamide-GDP ribazoletransferase: MSMAS_2629.

Riboflavin biosynthesis, fungi, GTP => riboflavin/FMN/FAD (module M00911, partly present):
1. GTP => 2,5-Diamino-6-(5-phospho-D-ribosylamino)pyrimidin-4(3H)-one. Reaction R00425. No gene is listed for this step.
2. 2,5-Diamino-6-(5-phospho-D-ribosylamino)pyrimidin-4(3H)-one => 2,5-Diamino-6-(5-phospho-D-ribitylamino)pyrimidin-4(3H)-one. 2,5-Diamino-6-(5-phospho-D-ribosylamino)pyrimidin-4(3H)-one + NADH + H+ <=> 2,5-Diamino-6-(5-phospho-D-ribitylamino)pyrimidin-4(3H)-one + NAD+ (R09375, EC 1.1.1.302). Catalysed by 2,5-diamino-6-(ribosylamino)-4(3H)-pyrimidinone 5'-phosphate reductase: MSMAS_0241, MSMAS_0480. Alternatively: 2,5-Diamino-6-(5-phospho-D-ribosylamino)pyrimidin-4(3H)-one + NADPH + H+ <=> 2,5-Diamino-6-(5-phospho-D-ribitylamino)pyrimidin-4(3H)-one + NADP+ (R09376, EC 1.1.1.302). Catalysed by 2,5-diamino-6-(ribosylamino)-4(3H)-pyrimidinone 5'-phosphate reductase: MSMAS_0241, MSMAS_0480.
3. 2,5-Diamino-6-(5-phospho-D-ribitylamino)pyrimidin-4(3H)-one => 5-Amino-6-(5'-phospho-D-ribitylamino)uracil. Reaction R09377. No gene is listed for this step.
4. 5-Amino-6-(5'-phospho-D-ribitylamino)uracil => 5-Amino-6-(1-D-ribitylamino)uracil. Reaction R07280. No gene is listed for this step.
5. New starting compound: D-Ribulose 5-phosphate => L-3,4-Dihydroxybutan-2-one 4-phosphate. D-Ribulose 5-phosphate <=> L-3,4-Dihydroxybutan-2-one 4-phosphate + Formate (R07281, EC 4.1.99.12). Catalysed by 3,4-dihydroxy 2-butanone 4-phosphate synthase: MSMAS_2964.
6. 5-Amino-6-(1-D-ribitylamino)uracil + L-3,4-Dihydroxybutan-2-one 4-phosphate => 6,7-Dimethyl-8-(D-ribityl)lumazine. 5-Amino-6-(1-D-ribitylamino)uracil + L-3,4-Dihydroxybutan-2-one 4-phosphate <=> 6,7-Dimethyl-8-(D-ribityl)lumazine + 2 H2O + Orthophosphate (R04457, EC 2.5.1.78). Catalysed by 6,7-dimethyl-8-ribityllumazine synthase: MSMAS_1057.
7. 6,7-Dimethyl-8-(D-ribityl)lumazine => Riboflavin. 2 6,7-Dimethyl-8-(D-ribityl)lumazine <=> Riboflavin + 5-Amino-6-(1-D-ribitylamino)uracil (R00066, EC 2.5.1.9). Catalysed by riboflavin synthase: MSMAS_1056.
8. Riboflavin => FMN. Reaction R00549. No gene is listed for this step.
9. FMN => FAD. Reaction R00161. No gene is listed for this step.

Coenzyme A biosynthesis, archaea, 2-oxoisovalerate => 4-phosphopantoate => CoA (module M00914, partly present):
1. 3-Methyl-2-oxobutanoic acid => 2-Dehydropantoate. Reaction R01226. No gene is listed for this step.
2. 2-Dehydropantoate => (R)-Pantoate. Reaction R02472. No gene is listed for this step.
3. (R)-Pantoate => (R)-4-Phosphopantoate. ATP + (R)-Pantoate <=> ADP + (R)-4-Phosphopantoate (R09378, EC 2.7.1.169). Catalysed by pantoate kinase: MSMAS_2412.
4. (R)-4-Phosphopantoate => D-4'-Phosphopantothenate. ATP + (R)-4-Phosphopantoate + beta-Alanine <=> AMP + Diphosphate + D-4'-Phosphopantothenate (R09379, EC 6.3.2.36). Catalysed by 4-phosphopantoate---beta-alanine ligase: MSMAS_2413.
5. D-4'-Phosphopantothenate => (R)-4'-Phosphopantothenoyl-L-cysteine. CTP + D-4'-Phosphopantothenate + L-Cysteine <=> CMP + Diphosphate + (R)-4'-Phosphopantothenoyl-L-cysteine (R04231, EC 6.3.2.5). Catalysed by phosphopantothenoylcysteine decarboxylase / phosphopantothenate---cysteine ligase: MSMAS_2411.
6. (R)-4'-Phosphopantothenoyl-L-cysteine => Pantetheine 4'-phosphate. (R)-4'-Phosphopantothenoyl-L-cysteine <=> Pantetheine 4'-phosphate + CO2 (R03269, EC 4.1.1.36). Catalysed by phosphopantothenoylcysteine decarboxylase / phosphopantothenate---cysteine ligase: MSMAS_2411.
7. Pantetheine 4'-phosphate => Dephospho-CoA. ATP + Pantetheine 4'-phosphate <=> Diphosphate + Dephospho-CoA (R03035, EC 2.7.7.3). Catalysed by pantetheine-phosphate adenylyltransferase: MSMAS_0846.
8. Dephospho-CoA => CoA. GTP + Dephospho-CoA <=> GDP + CoA (R12608, EC 2.7.1.237). Catalysed by GTP-dependent dephospho-CoA kinase: MSMAS_0711.

C1-unit interconversion, prokaryotes (module M00140, partly present):
1. Tetrahydrofolate => 5,10-Methylenetetrahydrofolate. 5,10-Methylenetetrahydrofolate + Glycine + H2O <=> Tetrahydrofolate + L-Serine (R00945, EC 2.1.2.1). Catalysed by glycine hydroxymethyltransferase: MSMAS_0861.
2. 5,10-Methylenetetrahydrofolate <=> 5,10-Methenyltetrahydrofolate. 5,10-Methylenetetrahydrofolate + NADP+ <=> 5,10-Methenyltetrahydrofolate + NADPH (R01220, EC 1.5.1.5). Catalysed by methylenetetrahydrofolate dehydrogenase (NADP+) / methenyltetrahydrofolate cyclohydrolase: MSMAS_0862.
3. 5,10-Methenyltetrahydrofolate <=> 10-Formyltetrahydrofolate. 5,10-Methenyltetrahydrofolate + H2O <=> 10-Formyltetrahydrofolate + H+ (R01655, EC 3.5.4.9). Catalysed by methylenetetrahydrofolate dehydrogenase (NADP+) / methenyltetrahydrofolate cyclohydrolase: MSMAS_0862.
4. 10-Formyltetrahydrofolate => Tetrahydrofolate. Reaction R00943. No gene is listed for this step.

Further reactions:
  3-Ketoglutaryl-[acp] methyl ester => 3-Hydroxyglutaryl-[acp] methyl ester. 3-Ketoglutaryl-[acp] methyl ester + NADPH + H+ <=> 3-Hydroxyglutaryl-[acp] methyl ester + NADP+ (R10116, EC 1.1.1.100). Catalysed by 3-oxoacyl-[acyl-carrier protein] reductase: MSMAS_1459.
  3-Ketopimeloyl-[acp] methyl ester => 3-Hydroxypimeloyl-[acp] methyl ester. 3-Ketopimeloyl-[acp] methyl ester + NADPH + H+ <=> 3-Hydroxypimeloyl-[acp] methyl ester + NADP+ (R10120, EC 1.1.1.100). Catalysed by 3-oxoacyl-[acyl-carrier protein] reductase: MSMAS_1459.
  Adenylyl-[sulfur-carrier protein] => Thiocarboxy-[sulfur-carrier protein]. [Enzyme]-S-sulfanylcysteine + Adenylyl-[sulfur-carrier protein] + Reduced acceptor <=> AMP + Thiocarboxy-[sulfur-carrier protein] + [Enzyme]-cysteine + Acceptor (R07461, EC 2.8.1.4). Catalysed by tRNA uracil 4-sulfurtransferase: MSMAS_2186.
  4-Hydroxy-3-polyprenylbenzoate => 2-Polyprenylphenol. 2-Polyprenylphenol + CO2 <=> 4-Hydroxy-3-polyprenylbenzoate (R04985, EC 4.1.1.98). Catalysed by flavin prenyltransferase: MSMAS_2816.
  L-Formylkynurenine => L-Kynurenine. L-Formylkynurenine + H2O <=> Formate + L-Kynurenine (R01959, EC 3.5.1.9). Catalysed by arylformamidase: MSMAS_1901.
  D-Mannose 1-phosphate => GDP-mannose. GTP + D-Mannose 1-phosphate <=> Diphosphate + GDP-mannose (R00885, EC 2.7.7.13). Catalysed by mannose-1-phosphate guanylyltransferase: MSMAS_0924.
  6-(Hydroxymethyl)-7,8-dihydropterin => Dihydropteroate. 6-(Hydroxymethyl)-7,8-dihydropterin + 4-Aminobenzoate <=> Dihydropteroate + H2O (R03066, EC 2.5.1.15). Catalysed by dihydropteroate synthase: MSMAS_0863.
  6-Hydroxymethyl-7,8-dihydropterin diphosphate => Dihydropteroate. 6-Hydroxymethyl-7,8-dihydropterin diphosphate + 4-Aminobenzoate <=> Diphosphate + Dihydropteroate (R03067, EC 2.5.1.15). Catalysed by dihydropteroate synthase: MSMAS_0863.
  D-Glucose 1-phosphate => UDP-glucose. UTP + D-Glucose 1-phosphate <=> Diphosphate + UDP-glucose (R00289, EC 2.7.7.9). Catalysed by UTP--glucose-1-phosphate uridylyltransferase: MSMAS_0171.
  UDP-glucose => UDP-glucuronate. UDP-glucose + H2O + 2 NAD+ <=> UDP-glucuronate + 2 NADH + 2 H+ (R00286, EC 1.1.1.22). Catalysed by UDPglucose 6-dehydrogenase: MSMAS_0172.
  2-Oxo-3-hydroxy-4-phosphobutanoate <=> O-Phospho-4-hydroxy-L-threonine. O-Phospho-4-hydroxy-L-threonine + 2-Oxoglutarate <=> 2-Oxo-3-hydroxy-4-phosphobutanoate + L-Glutamate (R05085, EC 2.6.1.52). Catalysed by phosphoserine aminotransferase: MSMAS_1804.
  Thiamin monophosphate => Thiamine. Thiamin monophosphate + H2O <=> Thiamine + Orthophosphate (R02135, EC 3.1.3.1). Catalysed by alkaline phosphatase: MSMAS_0738.
  L-Valine <=> 3-Methyl-2-oxobutanoic acid. L-Valine + 2-Oxoglutarate <=> 3-Methyl-2-oxobutanoic acid + L-Glutamate (R01214, EC 2.6.1.42). Catalysed by branched-chain amino acid aminotransferase: MSMAS_0254.
  L-Aspartate => beta-Alanine. L-Aspartate <=> beta-Alanine + CO2 (R00489, EC 4.1.1.11). Catalysed by tyrosine decarboxylase / aspartate 1-decarboxylase: MSMAS_3345.
  D-Ribose 5-phosphate + D-Glyceraldehyde 3-phosphate + L-Glutamine => Pyridoxal phosphate. D-Ribose 5-phosphate + D-Glyceraldehyde 3-phosphate + L-Glutamine <=> Pyridoxal phosphate + L-Glutamate + 3 H2O + Orthophosphate (R10089, EC 4.3.3.6). Catalysed by pyridoxal 5'-phosphate synthase pdxS subunit: MSMAS_2268; pyridoxal 5'-phosphate synthase pdxT subunit: MSMAS_2267.
  7,8-Dihydroneopterin 3'-triphosphate => 7,8-Dihydroneopterin. 7,8-Dihydroneopterin 3'-triphosphate + 3 H2O <=> 7,8-Dihydroneopterin + 3 Orthophosphate (R04620, EC 3.1.3.1). Catalysed by alkaline phosphatase: MSMAS_0738.
  2,3-Dimethyl-5-phytylquinol <=> gamma-Tocopherol (R07502, EC 5.5.1.24). Catalysed by tocopherol cyclase: MSMAS_0787.
  2-Methyl-6-phytylquinol <=> delta-Tocopherol (R07503, EC 5.5.1.24). Catalysed by tocopherol cyclase: MSMAS_0787.
  Phylloquinone => Phylloquinol. Phylloquinone + NADH + H+ <=> Phylloquinol + NAD+ (R03816, EC 1.6.5.2). Catalysed by NAD(P)H dehydrogenase (quinone): MSMAS_3088; NAD(P)H dehydrogenase (quinone): MSMAS_2467.
  7,8-Dihydroneopterin 3'-triphosphate => 6-Pyruvoyltetrahydropterin. 7,8-Dihydroneopterin 3'-triphosphate <=> 6-Pyruvoyltetrahydropterin + Triphosphate (R04286, EC 4.2.3.12). Catalysed by 6-pyruvoyltetrahydropterin/6-carboxytetrahydropterin synthase: MSMAS_0562.
  4-Methyl-5-(2-phosphooxyethyl)thiazole + 4-Amino-5-hydroxymethyl-2-methylpyrimidine diphosphate => Thiamin monophosphate. 4-Amino-5-hydroxymethyl-2-methylpyrimidine diphosphate + 4-Methyl-5-(2-phosphooxyethyl)thiazole <=> Diphosphate + Thiamin monophosphate (R03223, EC 2.5.1.3). Catalysed by thiamine-phosphate pyrophosphorylase: MSMAS_1448; hydroxymethylpyrimidine kinase / phosphomethylpyrimidine kinase / thiamine-phosphate diphosphorylase: MSMAS_0963.
  Menaquinone => Menaquinol. Menaquinone + H+ + NADH <=> Menaquinol + NAD+ (R02964, EC 1.6.5.2). Catalysed by NAD(P)H dehydrogenase (quinone): MSMAS_3088; NAD(P)H dehydrogenase (quinone): MSMAS_2467.
  NAD+ => NADP+. ATP + NAD+ <=> ADP + NADP+ (R00104, EC 2.7.1.23). Catalysed by NAD+ kinase: MSMAS_1943.
  6-Hydroxymethyl-7,8-dihydropterin diphosphate => N-[(7,8-Dihydropterin-6-yl)methyl]-4-(beta-D-ribofuranosyl)aniline 5'-phosphate. 6-Hydroxymethyl-7,8-dihydropterin diphosphate + 4-(beta-D-Ribofuranosyl)aniline 5'-phosphate <=> N-[(7,8-Dihydropterin-6-yl)methyl]-4-(beta-D-ribofuranosyl)aniline 5'-phosphate + Diphosphate (R10339, EC 2.5.1.105). Catalysed by 7,8-dihydropterin-6-yl-methyl-4-(beta-D-ribofuranosyl)aminobenzene 5'-phosphate synthase: MSMAS_0215, MSMAS_1911.
  4-Amino-5-hydroxymethyl-2-methylpyrimidine => 4-Amino-2-methyl-5-(phosphooxymethyl)pyrimidine. ATP + 4-Amino-5-hydroxymethyl-2-methylpyrimidine <=> ADP + 4-Amino-2-methyl-5-(phosphooxymethyl)pyrimidine (R03471, EC 2.7.1.49). Catalysed by hydroxymethylpyrimidine kinase / phosphomethylpyrimidine kinase / thiamine-phosphate diphosphorylase: MSMAS_0963.
  5-(2-Hydroxyethyl)-4-methylthiazole => 4-Methyl-5-(2-phosphooxyethyl)thiazole. ATP + 5-(2-Hydroxyethyl)-4-methylthiazole <=> ADP + 4-Methyl-5-(2-phosphooxyethyl)thiazole (R04448, EC 2.7.1.50). Catalysed by hydroxyethylthiazole kinase: MSMAS_1449.
  L-Methionine => S-Adenosyl-L-methionine. Orthophosphate + Diphosphate + S-Adenosyl-L-methionine <=> ATP + L-Methionine + H2O (R00177, EC 2.5.1.6). Catalysed by S-adenosylmethionine synthetase: MSMAS_2609, MSMAS_3166.
  Nicotinate => Nicotinate D-ribonucleotide. Nicotinate D-ribonucleotide + Diphosphate + ADP + Orthophosphate <=> Nicotinate + 5-Phospho-alpha-D-ribose 1-diphosphate + ATP + H2O + H+ (R01724, EC 6.3.4.21). Catalysed by nicotinate phosphoribosyltransferase: MSMAS_1598.
  Cob(I)alamin => Cobamide coenzyme. ATP + Cob(I)alamin <=> Triphosphate + Cobamide coenzyme (R01492, EC 2.5.1.17). Catalysed by cob(I)alamin adenosyltransferase: MSMAS_1545.
  5,6,7,8-Tetrahydromethanopterin => Tetrahydrosarcinapterin. ATP + 5,6,7,8-Tetrahydromethanopterin + L-Glutamate <=> ADP + Orthophosphate + Tetrahydrosarcinapterin (R09594, EC 6.3.2.33). Catalysed by tetrahydromethanopterin:alpha-L-glutamate ligase: MSMAS_1220.
  L-Cysteine => [Enzyme]-S-sulfanylcysteine. [Enzyme]-cysteine + L-Cysteine <=> [Enzyme]-S-sulfanylcysteine + L-Alanine (R07460, EC 2.8.1.7). Catalysed by cysteine desulfurase: MSMAS_1222, MSMAS_2727.
  7,8-Dihydromethanopterin => 5,6,7,8-Tetrahydromethanopterin. 5,6,7,8-Tetrahydromethanopterin + Acceptor <=> 7,8-Dihydromethanopterin + Reduced acceptor (R10802, EC 1.5.99.15). Catalysed by dihydromethanopterin reductase (acceptor): MSMAS_2830.

Modules complete in this genome:
  Adenine ribonucleotide biosynthesis, IMP => ADP,ATP (M00049)
  De novo pyrimidine biosynthesis, glutamine (+ PRPP) => UMP (M00051)
  Pyrimidine ribonucleotide biosynthesis, UMP => UDP/UTP,CDP/CTP (M00052)
  F420 biosynthesis, archaea (M00378)
  2-Oxocarboxylic acid chain extension, 2-oxoglutarate => 2-oxoadipate => 2-oxopimelate => 2-oxosuberate (M00608)
  Heme biosynthesis, archaea, siroheme => heme (M00847)
  Coenzyme F430 biosynthesis, sirohydrochlorin => coenzyme F430 (M00836)
  Molybdenum cofactor biosynthesis, GTP => molybdenum cofactor (M00880)
  Pyridoxal phosphate biosynthesis, R5P + glyceraldehyde-3P + glutamine => pyridoxal-P (M00916)
  Methanofuran biosynthesis (M00935)
  Thiamine biosynthesis, archaea, AIR (+ NAD+) => TMP/TPP (M00896)
